A KEGG organism pathway
Organism: Candidatus Marifrigoribacter sp. Uisw_064 (Prokaryotes > Bacteria > Bacteroidota > Marifrigoribacter)
Derived from the reference map by orthology, which does not show that the pathway is active here.
Only part of this genome's gene assignments is listed here.

[Reactions]
* (2S,4S)-4-Hydroxy-2,3,4,5-tetrahydrodipicolinate => 2,3,4,5-Tetrahydrodipicolinate. 2,3,4,5-Tetrahydrodipicolinate + NAD+ + H2O <=> (2S,4S)-4-Hydroxy-2,3,4,5-tetrahydrodipicolinate + NADH + H+ (R04198, EC 1.17.1.8). Catalysed by 4-hydroxy-tetrahydrodipicolinate reductase: dapB (ABXT64_01685).
* (2S,4S)-4-Hydroxy-2,3,4,5-tetrahydrodipicolinate => 2,3,4,5-Tetrahydrodipicolinate. 2,3,4,5-Tetrahydrodipicolinate + NADP+ + H2O <=> (2S,4S)-4-Hydroxy-2,3,4,5-tetrahydrodipicolinate + NADPH + H+ (R04199, EC 1.17.1.8). Catalysed by 4-hydroxy-tetrahydrodipicolinate reductase: dapB.
* 2,3,4,5-Tetrahydrodipicolinate => N-Succinyl-2-L-amino-6-oxoheptanedioate. Succinyl-CoA + 2,3,4,5-Tetrahydrodipicolinate + H2O <=> CoA + N-Succinyl-2-L-amino-6-oxoheptanedioate (R04365, EC 2.3.1.117). Catalysed by 2,3,4,5-tetrahydropyridine-2,6-dicarboxylate N-succinyltransferase: ABXT64_09580.
* Phosphoenolpyruvate => Pyruvate. ATP + Pyruvate <=> ADP + Phosphoenolpyruvate (R00200, EC 2.7.1.40). Catalysed by pyruvate kinase: pyk (ABXT64_05950).
* L-Methionine => S-Adenosyl-L-methionine. Orthophosphate + Diphosphate + S-Adenosyl-L-methionine <=> ATP + L-Methionine + H2O (R00177, EC 2.5.1.6). Catalysed by S-adenosylmethionine synthetase: metK (ABXT64_03190).
* L-Aspartate => L-Asparagine. ATP + L-Aspartate + L-Glutamine + H2O <=> AMP + Diphosphate + L-Asparagine + L-Glutamate (R00578, EC 6.3.5.4). Catalysed by asparagine synthase (glutamine-hydrolysing): asnB (ABXT64_10195).

Name of this pathway: Biosynthesis of amino acids - Candidatus Marifrigoribacter sp. Uisw_064
KEGG pathway maui01230
Class: Pathway map
